One subsystem of BPE_RA9 (Devlin-Moyer/macaw), a genome-scale metabolic model of an organism or community that the file does not name: 4 reactions and 9 genes.

1. AMP kinase;adenylate kinase, EC 2.7.4.3
   AMP + ATP → 2 ADP  (system)
   Genes: BP2769

2. ATP synthase;H+-translocating V-ATPase, EC 3.6.3.14
   ADP + H+ + phosphate ⇌ ATP + H2O  (system)
   Genes: BP1400 or BP2245 or BP3284 or BP3287 or BP3288 or BP3289

3. adenylosuccinate synthetase;adenylosuccinate synthase, EC 6.3.4.4
   GTP + IMP + L-aspartate → adenylo-succinate + GDP + 2 H+ + phosphate  (system)
   Genes: BP2188

4. adenylosuccinate lyase, EC 4.3.2.2
   adenylo-succinate ⇌ AMP + fumarate  (system)
   Genes: BP2890

Genes: BP2769, BP2890, BP1400, BP2245, BP3284, BP3287, BP3288, BP3289, BP2188

Subsystem: adenosine ribonucleotides de novo biosynthesis